output_orthofinder_from_LF82 (PaulineGHG/aucomana): guadinomine B biosynthesis
Organism: an organism or community that the file does not name
3 reactions and 3 genes.

1. Carbamoyl-phosphate synthase (RXN-16909)
   hydrogencarbonate + ATP -> carboxyphosphate + ADP  (cytosol)
   Genes: (ECIAI1_0033) or (ECIAI1_0034)

2. Carbamoyl-phosphate synthase (RXN-16910)
   carboxyphosphate + ammonium -> carbamate + phosphate + 2 H+  (cytosol)
   Genes: (ECIAI1_0033) or (ECIAI1_0034)

3. Carbamate kinase (RXN-14196)
   carbamate + ATP <-> carbamoyl phosphate + ADP  (cytosol)
   Genes: (ECIAI1_0033) or (ECIAI1_0034) or (ECIAI1_0523)